Cardiolipin Biosynthesis CL(10:0/i-13:0/20:0/23:0) (SMP0180770, PW182462)

Organism: Homo sapiens
Category: Metabolite Pathway / Metabolic

Description
Cardiolipin (CL) is an important component of the inner mitochondrial membrane where it constitutes about 20% of the total lipid composition. It is essential for the optimal function of numerous enzymes that are involved in mitochondrial energy metabolism (Wikipedia). Cardiolipin biosynthesis occurs mainly in the mitochondria, but there also exists an alternative synthesis route for CDP-diacylglycerol that takes place in the endoplasmic reticulum. This second route may supplement this pathway. All membrane-localized enzymes are coloured dark green in the image. First, dihydroxyacetone phosphate (or glycerone phosphate) from glycolysis is used by the cytosolic enzyme glycerol-3-phosphate dehydrogenase [NAD(+)] to synthesize sn-glycerol 3-phosphate. Second, the mitochondrial outer membrane enzyme glycerol-3-phosphate acyltransferase esterifies an acyl-group to the sn-1 position of sn-glycerol 3-phosphate to form 1-acyl-sn-glycerol 3-phosphate (lysophosphatidic acid or LPA). Third, the enzyme 1-acyl-sn-glycerol-3-phosphate acyltransferase converts LPA into phosphatidic acid (PA or 1,2-diacyl-sn-glycerol 3-phosphate) by esterifying an acyl-group to the sn-2 position of the glycerol backbone. PA is then transferred to the inner mitochondrial membrane to continue cardiolipin synthesis. Fourth, magnesium-dependent phosphatidate cytidylyltransferase catalyzes the conversion of PA into CDP-diacylglycerol. Fifth, CDP-diacylglycerol--glycerol-3-phosphate 3-phosphatidyltransferase synthesizes phosphatidylglycerophosphate (PGP). Sixth, phosphatidylglycerophosphatase and protein-tyrosine phosphatase dephosphorylates PGP to form phosphatidylglycerol (PG). Last, cardiolipin synthase catalyzes the synthesis of cardiolipin by transferring a phosphatidyl group from a second CDP-diacylglycerol to PG. It requires a divalent metal cation cofactor.

References
PMID 16678169, PMID 21173190, PMID 22409430, PMID 18238778, PMID 16460752, PMID 24549054, PMID 7772607, PMID 14702039, PMID 17974005